Pathway: Metabolic pathways - Leclercia sp. Colony189 (part 2 of 10)
KEGG pathway ler01100
Organism: Leclercia sp. Colony189 (Prokaryotes > Bacteria > Enterobacteria > Leclercia)
Projected from a reference pathway through KEGG orthologs, so not all of it need apply to this organism.

De novo purine biosynthesis, PRPP + glutamine => IMP (module M00048, complete in this genome)
(9) 1-(5'-Phosphoribosyl)-5-amino-4-(N-succinocarboxamide)-imidazole <=> 1-(5'-Phosphoribosyl)-5-amino-4-imidazolecarboxamide. 1-(5'-Phosphoribosyl)-5-amino-4-(N-succinocarboxamide)-imidazole <=> Fumarate + 1-(5'-Phosphoribosyl)-5-amino-4-imidazolecarboxamide (R04559, EC 4.3.2.2). Catalysed by adenylosuccinate lyase: purB (GNG29_08895).
(10) 1-(5'-Phosphoribosyl)-5-amino-4-imidazolecarboxamide <=> 1-(5'-Phosphoribosyl)-5-formamido-4-imidazolecarboxamide. 10-Formyltetrahydrofolate + 1-(5'-Phosphoribosyl)-5-amino-4-imidazolecarboxamide <=> Tetrahydrofolate + 1-(5'-Phosphoribosyl)-5-formamido-4-imidazolecarboxamide (R04560, EC 2.1.2.3). Catalysed by phosphoribosylaminoimidazolecarboxamide formyltransferase / IMP cyclohydrolase: purH (GNG29_01025).
(11) 1-(5'-Phosphoribosyl)-5-formamido-4-imidazolecarboxamide <=> IMP. IMP + H2O <=> 1-(5'-Phosphoribosyl)-5-formamido-4-imidazolecarboxamide (R01127, EC 3.5.4.10). Catalysed by phosphoribosylaminoimidazolecarboxamide formyltransferase / IMP cyclohydrolase: purH.

Pentose phosphate pathway (Pentose phosphate cycle) (module M00004, complete in this genome)
(1) beta-D-Glucose 6-phosphate <=> D-Glucono-1,5-lactone 6-phosphate. beta-D-Glucose 6-phosphate + NADP+ <=> D-Glucono-1,5-lactone 6-phosphate + NADPH + H+ (R02736, EC 1.1.1.363, 1.1.1.49). Catalysed by glucose-6-phosphate 1-dehydrogenase: zwf (GNG29_13750). Alternatively: beta-D-Glucose 6-phosphate + NAD+ <=> D-Glucono-1,5-lactone 6-phosphate + NADH + H+ (R10907, EC 1.1.1.363). Catalysed by glucose-6-phosphate 1-dehydrogenase: zwf.
(2) D-Glucono-1,5-lactone 6-phosphate <=> 6-Phospho-D-gluconate. D-Glucono-1,5-lactone 6-phosphate + H2O <=> 6-Phospho-D-gluconate (R02035, EC 3.1.1.31). Catalysed by 6-phosphogluconolactonase: GNG29_02620, GNG29_06775.
(3) 6-Phospho-D-gluconate <=> D-Ribulose 5-phosphate. 6-Phospho-D-gluconate + NADP+ <=> D-Ribulose 5-phosphate + CO2 + NADPH + H+ (R01528, EC 1.1.1.44). Catalysed by 6-phosphogluconate dehydrogenase: gndA (GNG29_14840). Alternatively: 6-Phospho-D-gluconate + NAD+ <=> D-Ribulose 5-phosphate + CO2 + NADH + H+ (R10221, EC 1.1.1.343). Catalysed by 6-phosphogluconate dehydrogenase: gndA.
(4) D-Ribulose 5-phosphate <=> D-Xylulose 5-phosphate (R01529, EC 5.1.3.1). Catalysed by ribulose-phosphate 3-epimerase: GNG29_21165.
(5) From the product of step 3: D-Ribulose 5-phosphate <=> D-Ribose 5-phosphate. D-Ribose 5-phosphate <=> D-Ribulose 5-phosphate (R01056, EC 5.3.1.6). Catalysed by ribose 5-phosphate isomerase A: rpiA (GNG29_18855).
(6) D-Ribose 5-phosphate + D-Xylulose 5-phosphate <=> Sedoheptulose 7-phosphate + D-Glyceraldehyde 3-phosphate. Sedoheptulose 7-phosphate + D-Glyceraldehyde 3-phosphate <=> D-Ribose 5-phosphate + D-Xylulose 5-phosphate (R01641, EC 2.2.1.1). Catalysed by transketolase: GNG29_05810, GNG29_05815, tkt (GNG29_16385), GNG29_17855, GNG29_17860, tkt (GNG29_18895).
(7) Sedoheptulose 7-phosphate + D-Glyceraldehyde 3-phosphate <=> D-Erythrose 4-phosphate + D-Fructose 6-phosphate (R08575, EC 2.2.1.2). Catalysed by transaldolase: tal (GNG29_03580), tal (GNG29_16380).
(8) D-Erythrose 4-phosphate + D-Xylulose 5-phosphate <=> D-Fructose 6-phosphate + D-Glyceraldehyde 3-phosphate. D-Fructose 6-phosphate + D-Glyceraldehyde 3-phosphate <=> D-Erythrose 4-phosphate + D-Xylulose 5-phosphate (R01067, EC 2.2.1.1). Catalysed by transketolase: GNG29_05810, GNG29_05815, tkt, GNG29_17855, GNG29_17860.
(9) D-Fructose 6-phosphate <=> alpha-D-Glucose 6-phosphate. alpha-D-Glucose 6-phosphate <=> D-Fructose 6-phosphate (R13199, EC 5.3.1.9). Catalysed by glucose-6-phosphate isomerase: GNG29_01125; glucose-6-phosphate isomerase, archaeal: GNG29_03680.
(10) alpha-D-Glucose 6-phosphate <=> beta-D-Glucose 6-phosphate (R02739, EC 5.1.3.15, 5.3.1.9). Catalysed by glucose-6-phosphate 1-epimerase: GNG29_09295; glucose-6-phosphate isomerase: GNG29_01125; glucose-6-phosphate isomerase, archaeal: GNG29_03680.

Valine/isoleucine biosynthesis, pyruvate => valine / 2-oxobutanoate => isoleucine (module M00019, complete in this genome)
(1) Pyruvate <=> (S)-2-Acetolactate. (S)-2-Acetolactate + CO2 <=> 2 Pyruvate (R00226, EC 2.2.1.6). Catalysed by acetolactate synthase I/II/III large subunit: ilvB (GNG29_00125), ilvI (GNG29_03890), GNG29_18905, GNG29_22250; acetolactate synthase I/III small subunit: ilvN (GNG29_00130), ilvN (GNG29_03895); acetolactate synthase II small subunit: ilvM (GNG29_22245).
(2) (S)-2-Acetolactate <=> 3-Hydroxy-3-methyl-2-oxobutanoic acid (R05071, EC 1.1.1.86). Catalysed by ketol-acid reductoisomerase: ilvC (GNG29_22220).
(3) 3-Hydroxy-3-methyl-2-oxobutanoic acid => (R)-2,3-Dihydroxy-3-methylbutanoate. (R)-2,3-Dihydroxy-3-methylbutanoate + NADP+ <=> 3-Hydroxy-3-methyl-2-oxobutanoic acid + NADPH + H+ (R04440, EC 1.1.1.86). Catalysed by ketol-acid reductoisomerase: ilvC.
* Alternative to steps 2-3: (S)-2-Acetolactate => (R)-2,3-Dihydroxy-3-methylbutanoate. (R)-2,3-Dihydroxy-3-methylbutanoate + NADP+ <=> (S)-2-Acetolactate + NADPH + H+ (R04439, EC 1.1.1.86). Catalysed by ketol-acid reductoisomerase: ilvC.
(4) (R)-2,3-Dihydroxy-3-methylbutanoate <=> 3-Methyl-2-oxobutanoic acid. (R)-2,3-Dihydroxy-3-methylbutanoate <=> 3-Methyl-2-oxobutanoic acid + H2O (R04441, EC 4.2.1.9). Catalysed by dihydroxy-acid dehydratase: ilvD (GNG29_22235).
(5) 3-Methyl-2-oxobutanoic acid <=> L-Valine. L-Valine + 2-Oxoglutarate <=> 3-Methyl-2-oxobutanoic acid + L-Glutamate (R01214, EC 2.6.1.42). Catalysed by branched-chain amino acid aminotransferase: ilvE (GNG29_22240).
(6) New starting compound: 2-Oxobutanoate <=> (S)-2-Aceto-2-hydroxybutanoate. Pyruvate + 2-Oxobutanoate <=> (S)-2-Aceto-2-hydroxybutanoate + CO2 (R08648, EC 2.2.1.6). Catalysed by acetolactate synthase I/II/III large subunit: ilvB, ilvI, GNG29_18905, GNG29_22250; acetolactate synthase I/III small subunit: ilvN; acetolactate synthase II small subunit: ilvM.
(7) (S)-2-Aceto-2-hydroxybutanoate <=> (R)-3-Hydroxy-3-methyl-2-oxopentanoate (R05069, EC 1.1.1.86). Catalysed by ketol-acid reductoisomerase: ilvC.
(8) (R)-3-Hydroxy-3-methyl-2-oxopentanoate => (R)-2,3-Dihydroxy-3-methylpentanoate. (R)-2,3-Dihydroxy-3-methylpentanoate + NADP+ <=> (R)-3-Hydroxy-3-methyl-2-oxopentanoate + NADPH + H+ (R05068, EC 1.1.1.86). Catalysed by ketol-acid reductoisomerase: ilvC.
(9) (R)-2,3-Dihydroxy-3-methylpentanoate <=> (S)-3-Methyl-2-oxopentanoic acid. (R)-2,3-Dihydroxy-3-methylpentanoate <=> (S)-3-Methyl-2-oxopentanoic acid + H2O (R05070, EC 4.2.1.9). Catalysed by dihydroxy-acid dehydratase: ilvD.
(10) (S)-3-Methyl-2-oxopentanoic acid <=> L-Isoleucine. L-Isoleucine + 2-Oxoglutarate <=> (S)-3-Methyl-2-oxopentanoic acid + L-Glutamate (R02199, EC 2.6.1.42). Catalysed by branched-chain amino acid aminotransferase: ilvE.

Methionine salvage pathway (module M00034, complete in this genome)
(1) L-Methionine <=> S-Adenosyl-L-methionine. Orthophosphate + Diphosphate + S-Adenosyl-L-methionine <=> ATP + L-Methionine + H2O (R00177, EC 2.5.1.6). Catalysed by S-adenosylmethionine synthetase: metK (GNG29_19015).
(2) S-Adenosyl-L-methionine <=> S-Adenosylmethioninamine. S-Adenosyl-L-methionine + H+ <=> S-Adenosylmethioninamine + CO2 (R00178, EC 4.1.1.50). Catalysed by S-adenosylmethionine decarboxylase: speD (GNG29_04110).
(3) S-Adenosylmethioninamine <=> 5'-Methylthioadenosine. S-Adenosylmethioninamine + Putrescine <=> 5'-Methylthioadenosine + Spermidine (R01920, EC 2.5.1.16). Catalysed by spermidine synthase: speE (GNG29_04115).
(4) 5'-Methylthioadenosine <=> 5-Methylthio-D-ribose. 5'-Methylthioadenosine + H2O <=> Adenine + 5-Methylthio-D-ribose (R01401, EC 3.2.2.9). Catalysed by adenosylhomocysteine nucleosidase: mtnN (GNG29_04265).
(5) 5-Methylthio-D-ribose <=> S-Methyl-5-thio-D-ribose 1-phosphate. ATP + 5-Methylthio-D-ribose <=> ADP + S-Methyl-5-thio-D-ribose 1-phosphate (R04143, EC 2.7.1.100). Catalysed by 5-methylthioribose kinase: GNG29_06120.
* Alternative to steps 4-5: 5'-Methylthioadenosine <=> S-Methyl-5-thio-D-ribose 1-phosphate. 5'-Methylthioadenosine + Orthophosphate <=> Adenine + S-Methyl-5-thio-D-ribose 1-phosphate (R01402, EC 2.4.2.28). Catalysed by purine-nucleoside/S-methyl-5'-thioadenosine phosphorylase / adenosine deaminase: pgeF (GNG29_17015).
(6) S-Methyl-5-thio-D-ribose 1-phosphate <=> S-Methyl-5-thio-D-ribulose 1-phosphate (R04420, EC 5.3.1.23). Catalysed by methylthioribose-1-phosphate isomerase: mtnA (GNG29_06125).
(7) S-Methyl-5-thio-D-ribulose 1-phosphate <=> 2,3-Diketo-5-methylthiopentyl-1-phosphate. S-Methyl-5-thio-D-ribulose 1-phosphate <=> 2,3-Diketo-5-methylthiopentyl-1-phosphate + H2O (R07392, EC 4.2.1.109). Catalysed by methylthioribulose-1-phosphate dehydratase: GNG29_06140.
(8) 2,3-Diketo-5-methylthiopentyl-1-phosphate <=> 2-Hydroxy-3-keto-5-methylthiopentenyl-1-phosphate. Reaction R07393. No gene is listed for this step.
(9) 2-Hydroxy-3-keto-5-methylthiopentenyl-1-phosphate <=> 1,2-Dihydroxy-5-(methylthio)pent-1-en-3-one. Reaction R07394. No gene is listed for this step.
* Alternative to steps 8-9: 2,3-Diketo-5-methylthiopentyl-1-phosphate <=> 1,2-Dihydroxy-5-(methylthio)pent-1-en-3-one. 2,3-Diketo-5-methylthiopentyl-1-phosphate + H2O <=> 1,2-Dihydroxy-5-(methylthio)pent-1-en-3-one + Orthophosphate (R07395, EC 3.1.3.77). Catalysed by enolase-phosphatase E1: mtnC (GNG29_06135).
(10) 1,2-Dihydroxy-5-(methylthio)pent-1-en-3-one <=> 4-Methylthio-2-oxobutanoic acid. 1,2-Dihydroxy-5-(methylthio)pent-1-en-3-one + Oxygen <=> 4-Methylthio-2-oxobutanoic acid + Formate (R07364, EC 1.13.11.54). Catalysed by 1,2-dihydroxy-3-keto-5-methylthiopentene dioxygenase: GNG29_06130.
(11) 4-Methylthio-2-oxobutanoic acid <=> L-Methionine. 4-Methylthio-2-oxobutanoic acid + L-Glutamate <=> L-Methionine + 2-Oxoglutarate (R07396, EC 2.6.1.57). Catalysed by aromatic-amino-acid transaminase: GNG29_01240.

Heme biosynthesis, plants and bacteria, glutamate => heme (module M00121, complete in this genome)
(1) L-Glutamate <=> L-Glutamyl-tRNA(Glu). tRNA(Glu) + L-Glutamate + ATP <=> L-Glutamyl-tRNA(Glu) + Diphosphate + AMP (R05578, EC 6.1.1.17). Catalysed by glutamyl-tRNA synthetase: gltX (GNG29_16230).
(2) L-Glutamyl-tRNA(Glu) <=> (S)-4-Amino-5-oxopentanoate. L-Glutamyl-tRNA(Glu) + NADPH + H+ <=> (S)-4-Amino-5-oxopentanoate + tRNA(Glu) + NADP+ (R04109, EC 1.2.1.70). Catalysed by glutamyl-tRNA reductase: hemA (GNG29_12865).
(3) (S)-4-Amino-5-oxopentanoate <=> 5-Aminolevulinate. 5-Aminolevulinate <=> (S)-4-Amino-5-oxopentanoate (R02272, EC 5.4.3.8). Catalysed by glutamate-1-semialdehyde 2,1-aminomutase: hemL (GNG29_04240).
(4) 5-Aminolevulinate <=> Porphobilinogen. 2 5-Aminolevulinate <=> Porphobilinogen + 2 H2O (R00036, EC 4.2.1.24). Catalysed by porphobilinogen synthase: hemB (GNG29_04865).
(5) Porphobilinogen <=> Hydroxymethylbilane. 4 Porphobilinogen + H2O <=> Hydroxymethylbilane + 4 Ammonia (R00084, EC 2.5.1.61). Catalysed by hydroxymethylbilane synthase: hemC (GNG29_22085).
(6) Hydroxymethylbilane <=> Uroporphyrinogen III. Hydroxymethylbilane <=> Uroporphyrinogen III + H2O (R03165, EC 4.2.1.75). Catalysed by uroporphyrinogen-III synthase: hemD (GNG29_22090).
(7) Uroporphyrinogen III <=> Coproporphyrinogen III. Uroporphyrinogen III <=> Coproporphyrinogen III + 4 CO2 (R03197, EC 4.1.1.37). Catalysed by uroporphyrinogen decarboxylase: hemE (GNG29_00995).
(8) Coproporphyrinogen III <=> Protoporphyrinogen IX. Coproporphyrinogen III + Oxygen <=> Protoporphyrinogen IX + 2 CO2 + 2 H2O (R03220, EC 1.3.3.3). Catalysed by coproporphyrinogen III oxidase: hemF (GNG29_16370). Alternatively: Coproporphyrinogen III + 2 S-Adenosyl-L-methionine <=> Protoporphyrinogen IX + 2 CO2 + 2 L-Methionine + 2 5'-Deoxyadenosine (R06895, EC 1.3.98.3). Catalysed by oxygen-independent coproporphyrinogen III oxidase: hemN (GNG29_22815).
(9) Protoporphyrinogen IX <=> Protoporphyrin. Protoporphyrinogen IX + 3 Quinone <=> Protoporphyrin + 3 Hydroquinone (R09489, EC 1.3.5.3). Catalysed by menaquinone-dependent protoporphyrinogen oxidase: hemG (GNG29_21875).
(10) Protoporphyrin <=> Heme. Protoporphyrin + Fe2+ <=> Heme + 2 H+ (R00310, EC 4.98.1.1). Catalysed by protoporphyrin/coproporphyrin ferrochelatase: GNG29_05420.

Histidine biosynthesis, PRPP => histidine (module M00026, complete in this genome)
(1) 5-Phospho-alpha-D-ribose 1-diphosphate <=> 1-(5-Phospho-D-ribosyl)-ATP. 1-(5-Phospho-D-ribosyl)-ATP + Diphosphate <=> ATP + 5-Phospho-alpha-D-ribose 1-diphosphate (R01071, EC 2.4.2.17). Catalysed by ATP phosphoribosyltransferase: hisG (GNG29_14785).
(2) 1-(5-Phospho-D-ribosyl)-ATP <=> Phosphoribosyl-AMP. 1-(5-Phospho-D-ribosyl)-ATP + H2O <=> Phosphoribosyl-AMP + Diphosphate (R04035, EC 3.6.1.31). Catalysed by phosphoribosyl-AMP cyclohydrolase / phosphoribosyl-ATP pyrophosphohydrolase: GNG29_14820.
(3) Phosphoribosyl-AMP <=> 5-(5-Phospho-D-ribosylaminoformimino)-1-(5-phosphoribosyl)-imidazole-4-carboxamide. Phosphoribosyl-AMP + H2O <=> 5-(5-Phospho-D-ribosylaminoformimino)-1-(5-phosphoribosyl)-imidazole-4-carboxamide (R04037, EC 3.5.4.19). Catalysed by phosphoribosyl-AMP cyclohydrolase / phosphoribosyl-ATP pyrophosphohydrolase: GNG29_14820.
(4) 5-(5-Phospho-D-ribosylaminoformimino)-1-(5-phosphoribosyl)-imidazole-4-carboxamide <=> N-(5'-Phospho-D-1'-ribulosylformimino)-5-amino-1-(5''-phospho-D-ribosyl)-4-imidazolecarboxamide (R04640, EC 5.3.1.16). Catalysed by phosphoribosylformimino-5-aminoimidazole carboxamide ribotide isomerase: hisA (GNG29_14810).
(5) N-(5'-Phospho-D-1'-ribulosylformimino)-5-amino-1-(5''-phospho-D-ribosyl)-4-imidazolecarboxamide <=> D-erythro-1-(Imidazol-4-yl)glycerol 3-phosphate. N-(5'-Phospho-D-1'-ribulosylformimino)-5-amino-1-(5''-phospho-D-ribosyl)-4-imidazolecarboxamide + L-Glutamine <=> D-erythro-1-(Imidazol-4-yl)glycerol 3-phosphate + 1-(5'-Phosphoribosyl)-5-amino-4-imidazolecarboxamide + L-Glutamate (R04558, EC 4.3.2.10). Catalysed by imidazole glycerol-phosphate synthase subunit HisF: hisF (GNG29_14815); imidazole glycerol-phosphate synthase subunit HisH: hisH (GNG29_14805).
(6) D-erythro-1-(Imidazol-4-yl)glycerol 3-phosphate <=> 3-(Imidazol-4-yl)-2-oxopropyl phosphate. D-erythro-1-(Imidazol-4-yl)glycerol 3-phosphate <=> 3-(Imidazol-4-yl)-2-oxopropyl phosphate + H2O (R03457, EC 4.2.1.19). Catalysed by imidazoleglycerol-phosphate dehydratase / histidinol-phosphatase: hisB (GNG29_14800).
(7) 3-(Imidazol-4-yl)-2-oxopropyl phosphate <=> L-Histidinol phosphate. L-Histidinol phosphate + 2-Oxoglutarate <=> 3-(Imidazol-4-yl)-2-oxopropyl phosphate + L-Glutamate (R03243, EC 2.6.1.9). Catalysed by histidinol-phosphate aminotransferase: hisC (GNG29_14795).
(8) L-Histidinol phosphate <=> L-Histidinol. L-Histidinol phosphate + H2O <=> L-Histidinol + Orthophosphate (R03013, EC 3.1.3.15). Catalysed by imidazoleglycerol-phosphate dehydratase / histidinol-phosphatase: hisB.
(9) L-Histidinol <=> L-Histidinal. L-Histidinol + NAD+ <=> L-Histidinal + NADH + H+ (R03012, EC 1.1.1.23). Catalysed by histidinol dehydrogenase: hisD (GNG29_14790).
(10) L-Histidinal <=> L-Histidine. L-Histidinal + H2O + NAD+ <=> L-Histidine + NADH + H+ (R01163, EC 1.1.1.23). Catalysed by histidinol dehydrogenase: hisD.

KDO2-lipid A biosynthesis, Raetz pathway, LpxL-LpxM type (module M00060, complete in this genome)
(1) UDP-N-acetyl-alpha-D-glucosamine <=> UDP-3-O-(3-hydroxytetradecanoyl)-N-acetylglucosamine. (3R)-3-Hydroxytetradecanoyl-[acyl-carrier protein] + UDP-N-acetyl-alpha-D-glucosamine <=> Acyl-carrier protein + UDP-3-O-(3-hydroxytetradecanoyl)-N-acetylglucosamine (R04567, EC 2.3.1.129). Catalysed by UDP-N-acetylglucosamine acyltransferase: lpxA (GNG29_04365).
(2) UDP-3-O-(3-hydroxytetradecanoyl)-N-acetylglucosamine <=> UDP-3-O-(3-hydroxytetradecanoyl)-D-glucosamine. UDP-3-O-(3-hydroxytetradecanoyl)-N-acetylglucosamine + H2O <=> UDP-3-O-(3-hydroxytetradecanoyl)-D-glucosamine + Acetate (R04587, EC 3.5.1.108). Catalysed by UDP-3-O-[3-hydroxymyristoyl] N-acetylglucosamine deacetylase: lpxC (GNG29_01950), lpxC (GNG29_03980).
(3) UDP-3-O-(3-hydroxytetradecanoyl)-D-glucosamine <=> UDP-2,3-bis(3-hydroxytetradecanoyl)glucosamine. UDP-3-O-(3-hydroxytetradecanoyl)-D-glucosamine + (3R)-3-Hydroxytetradecanoyl-[acyl-carrier protein] <=> UDP-2,3-bis(3-hydroxytetradecanoyl)glucosamine + Acyl-carrier protein (R04550, EC 2.3.1.191). Catalysed by UDP-3-O-[3-hydroxymyristoyl] glucosamine N-acyltransferase: lpxD (GNG29_04355).
(4) UDP-2,3-bis(3-hydroxytetradecanoyl)glucosamine <=> Lipid X. UDP-2,3-bis(3-hydroxytetradecanoyl)glucosamine + H2O <=> UMP + Lipid X (R04549, EC 3.6.1.54). Catalysed by UDP-2,3-diacylglucosamine hydrolase: lpxH (GNG29_05545).
(5) UDP-2,3-bis(3-hydroxytetradecanoyl)glucosamine + Lipid X <=> Lipid A disaccharide. UDP-2,3-bis(3-hydroxytetradecanoyl)glucosamine + Lipid X <=> UDP + Lipid A disaccharide (R04606, EC 2.4.1.182). Catalysed by lipid-A-disaccharide synthase: lpxB (GNG29_04370).
(6) Lipid A disaccharide <=> 2,3,2'3'-Tetrakis(3-hydroxytetradecanoyl)-D-glucosaminyl-1,6-beta-D-glucosamine 1,4'-bisphosphate. ATP + Lipid A disaccharide <=> ADP + 2,3,2'3'-Tetrakis(3-hydroxytetradecanoyl)-D-glucosaminyl-1,6-beta-D-glucosamine 1,4'-bisphosphate (R04657, EC 2.7.1.130). Catalysed by tetraacyldisaccharide 4'-kinase: lpxK (GNG29_07760).
(7) 2,3,2'3'-Tetrakis(3-hydroxytetradecanoyl)-D-glucosaminyl-1,6-beta-D-glucosamine 1,4'-bisphosphate <=> 3-Deoxy-D-manno-octulosonyl-lipid IV(A). 2,3,2'3'-Tetrakis(3-hydroxytetradecanoyl)-D-glucosaminyl-1,6-beta-D-glucosamine 1,4'-bisphosphate + CMP-3-deoxy-D-manno-octulosonate <=> 3-Deoxy-D-manno-octulosonyl-lipid IV(A) + CMP (R04658, EC 2.4.99.12). Catalysed by 3-deoxy-D-manno-octulosonic-acid transferase: GNG29_00475.
(8) 3-Deoxy-D-manno-octulosonyl-lipid IV(A) <=> KDO2-lipid IVA. 3-Deoxy-D-manno-octulosonyl-lipid IV(A) + CMP-3-deoxy-D-manno-octulosonate <=> KDO2-lipid IVA + CMP (R05074, EC 2.4.99.13). Catalysed by 3-deoxy-D-manno-octulosonic-acid transferase: GNG29_00475.
(9) KDO2-lipid IVA <=> Lauroyl-KDO2-lipid IV(A). Dodecanoyl-[acyl-carrier protein] + KDO2-lipid IVA <=> Lauroyl-KDO2-lipid IV(A) + Acyl-carrier protein (R05146, EC 2.3.1.241). Catalysed by Kdo2-lipid IVA lauroyltransferase/acyltransferase: lpxL (GNG29_08505).
(10) Lauroyl-KDO2-lipid IV(A) <=> KDO2-lipid A. Tetradecanoyl-[acp] + Lauroyl-KDO2-lipid IV(A) <=> KDO2-lipid A + Acyl-carrier protein (R05075, EC 2.3.1.243). Catalysed by lauroyl-Kdo2-lipid IVA myristoyltransferase: lpxM (GNG29_13765).

Glycolysis (Embden-Meyerhof pathway), glucose => pyruvate (module M00001, complete in this genome)
(1) alpha-D-Glucose <=> alpha-D-Glucose 6-phosphate. ATP + alpha-D-Glucose <=> ADP + alpha-D-Glucose 6-phosphate (R01786, EC 2.7.1.2). Catalysed by glucokinase: GNG29_16170.
(2) alpha-D-Glucose 6-phosphate <=> D-Fructose 6-phosphate. Reaction R13199 (GNG29_01125, GNG29_03680), as in step 9 of module M00004.
(3) D-Fructose 6-phosphate <=> D-Fructose 1,6-bisphosphate. ATP + D-Fructose 6-phosphate <=> ADP + D-Fructose 1,6-bisphosphate (R00756, EC 2.7.1.11). Catalysed by 6-phosphofructokinase 1: pfkA (GNG29_22540); 6-phosphofructokinase 2: pfkB (GNG29_09530).
(4) D-Fructose 1,6-bisphosphate <=> Glycerone phosphate + D-Glyceraldehyde 3-phosphate (R01068, EC 4.1.2.13). Catalysed by fructose-bisphosphate aldolase, class II: GNG29_01420, fbaA (GNG29_18880); fructose-bisphosphate aldolase, class I: fbaB (GNG29_15125).
(5) Glycerone phosphate <=> D-Glyceraldehyde 3-phosphate. D-Glyceraldehyde 3-phosphate <=> Glycerone phosphate (R01015, EC 5.3.1.1). Catalysed by triosephosphate isomerase (TIM): tpiA (GNG29_22520).
(6) D-Glyceraldehyde 3-phosphate <=> 3-Phospho-D-glyceroyl phosphate. D-Glyceraldehyde 3-phosphate + Orthophosphate + NAD+ <=> 3-Phospho-D-glyceroyl phosphate + NADH + H+ (R01061, EC 1.2.1.12). Catalysed by glyceraldehyde 3-phosphate dehydrogenase (phosphorylating): gapA (GNG29_09300), gap (GNG29_11880).
(7) 3-Phospho-D-glyceroyl phosphate <=> 3-Phospho-D-glycerate. ATP + 3-Phospho-D-glycerate <=> ADP + 3-Phospho-D-glyceroyl phosphate (R01512, EC 2.7.2.3). Catalysed by phosphoglycerate kinase: GNG29_18885.
(8) 3-Phospho-D-glycerate <=> 2-Phospho-D-glycerate. 2-Phospho-D-glycerate <=> 3-Phospho-D-glycerate (R01518, EC 5.4.2.11, 5.4.2.12). Catalysed by 2,3-bisphosphoglycerate-dependent phosphoglycerate mutase: gpmA (GNG29_06715); 2,3-bisphosphoglycerate-independent phosphoglycerate mutase: gpmM (GNG29_00555); 2,3-bisphosphoglycerate-dependent phosphoglycerate mutase: gpmB (GNG29_03500).
(9) 2-Phospho-D-glycerate <=> Phosphoenolpyruvate. 2-Phospho-D-glycerate <=> Phosphoenolpyruvate + H2O (R00658, EC 4.2.1.11). Catalysed by enolase 1/2/3: GNG29_01840, GNG29_18325.
(10) Phosphoenolpyruvate <=> Pyruvate. ATP + Pyruvate <=> ADP + Phosphoenolpyruvate (R00200, EC 2.7.1.40). Catalysed by pyruvate kinase: pykF (GNG29_09715), pyk (GNG29_13760).

Lysine biosynthesis, succinyl-DAP pathway, aspartate => lysine (module M00016, complete in this genome)
(1) L-Aspartate <=> 4-Phospho-L-aspartate. ATP + L-Aspartate <=> ADP + 4-Phospho-L-aspartate (R00480, EC 2.7.2.4). Catalysed by aspartate kinase: lysC (GNG29_01120); bifunctional aspartokinase / homoserine dehydrogenase 1: thrA (GNG29_03550); bifunctional aspartokinase / homoserine dehydrogenase 2: metL (GNG29_22420).
(2) 4-Phospho-L-aspartate <=> L-Aspartate 4-semialdehyde. L-Aspartate 4-semialdehyde + Orthophosphate + NADP+ <=> 4-Phospho-L-aspartate + NADPH + H+ (R02291, EC 1.2.1.11). Catalysed by aspartate-semialdehyde dehydrogenase: asd (GNG29_21370).
(3) L-Aspartate 4-semialdehyde <=> (2S,4S)-4-Hydroxy-2,3,4,5-tetrahydrodipicolinate. L-Aspartate 4-semialdehyde + Pyruvate <=> (2S,4S)-4-Hydroxy-2,3,4,5-tetrahydrodipicolinate + H2O (R10147, EC 4.3.3.7). Catalysed by 4-hydroxy-tetrahydrodipicolinate synthase: GNG29_10685, GNG29_11855, dapA (GNG29_16460).
(4) (2S,4S)-4-Hydroxy-2,3,4,5-tetrahydrodipicolinate <=> 2,3,4,5-Tetrahydrodipicolinate. 2,3,4,5-Tetrahydrodipicolinate + NAD+ + H2O <=> (2S,4S)-4-Hydroxy-2,3,4,5-tetrahydrodipicolinate + NADH + H+ (R04198, EC 1.17.1.8). Catalysed by 4-hydroxy-tetrahydrodipicolinate reductase: dapB (GNG29_03715). Alternatively: 2,3,4,5-Tetrahydrodipicolinate + NADP+ + H2O <=> (2S,4S)-4-Hydroxy-2,3,4,5-tetrahydrodipicolinate + NADPH + H+ (R04199, EC 1.17.1.8). Catalysed by 4-hydroxy-tetrahydrodipicolinate reductase: dapB.
(5) 2,3,4,5-Tetrahydrodipicolinate <=> N-Succinyl-2-L-amino-6-oxoheptanedioate. Succinyl-CoA + 2,3,4,5-Tetrahydrodipicolinate + H2O <=> CoA + N-Succinyl-2-L-amino-6-oxoheptanedioate (R04365, EC 2.3.1.117). Catalysed by 2,3,4,5-tetrahydropyridine-2,6-dicarboxylate N-succinyltransferase: dapD (GNG29_04290).
(6) N-Succinyl-2-L-amino-6-oxoheptanedioate <=> N-Succinyl-LL-2,6-diaminoheptanedioate. N-Succinyl-LL-2,6-diaminoheptanedioate + 2-Oxoglutarate <=> N-Succinyl-2-L-amino-6-oxoheptanedioate + L-Glutamate (R04475, EC 2.6.1.17). Catalysed by acetylornithine/N-succinyldiaminopimelate aminotransferase: astC (GNG29_21095).
(7) N-Succinyl-LL-2,6-diaminoheptanedioate <=> LL-2,6-Diaminoheptanedioate. N-Succinyl-LL-2,6-diaminoheptanedioate + H2O <=> Succinate + LL-2,6-Diaminoheptanedioate (R02734, EC 3.5.1.18). Catalysed by succinyl-diaminopimelate desuccinylase: dapE (GNG29_16425).
(8) LL-2,6-Diaminoheptanedioate <=> meso-2,6-Diaminoheptanedioate (R02735, EC 5.1.1.7). Catalysed by diaminopimelate epimerase: dapF (GNG29_22065).
(9) meso-2,6-Diaminoheptanedioate <=> L-Lysine. meso-2,6-Diaminoheptanedioate <=> L-Lysine + CO2 (R00451, EC 4.1.1.20). Catalysed by diaminopimelate decarboxylase: lysA (GNG29_18600).

Methionine biosynthesis, aspartate => homoserine => methionine (module M00017, complete in this genome)
(1) L-Aspartate <=> 4-Phospho-L-aspartate. Reaction R00480 (lysC, thrA, metL), as in step 1 of module M00016.
(2) 4-Phospho-L-aspartate <=> L-Aspartate 4-semialdehyde. Reaction R02291 (asd), as in step 2 of module M00016.
(3) L-Aspartate 4-semialdehyde <=> L-Homoserine. L-Homoserine + NAD+ <=> L-Aspartate 4-semialdehyde + NADH + H+ (R01773, EC 1.1.1.3). Catalysed by bifunctional aspartokinase / homoserine dehydrogenase 1: thrA; bifunctional aspartokinase / homoserine dehydrogenase 2: metL. Alternatively: L-Homoserine + NADP+ <=> L-Aspartate 4-semialdehyde + NADPH + H+ (R01775, EC 1.1.1.3). Catalysed by bifunctional aspartokinase / homoserine dehydrogenase 1: thrA; bifunctional aspartokinase / homoserine dehydrogenase 2: metL.
(4) L-Homoserine <=> O-Succinyl-L-homoserine. Succinyl-CoA + L-Homoserine <=> CoA + O-Succinyl-L-homoserine (R01777, EC 2.3.1.46). Catalysed by homoserine O-succinyltransferase/O-acetyltransferase: metA (GNG29_01045).
(5) O-Succinyl-L-homoserine <=> L-Cystathionine. O-Succinyl-L-homoserine + L-Cysteine <=> L-Cystathionine + Succinate (R03260, EC 2.5.1.48). Catalysed by cystathionine gamma-synthase: metB (GNG29_22425).
(6) From the product of step 3: L-Homoserine <=> O-Phospho-L-homoserine. ATP + L-Homoserine <=> ADP + O-Phospho-L-homoserine (R01771, EC 2.7.1.39). Catalysed by homoserine kinase: thrB (GNG29_03555).
(7) O-Phospho-L-homoserine <=> L-Cystathionine. Reaction R13363. No gene is listed for this step.
(8) L-Cystathionine <=> L-Homocysteine. L-Cystathionine + H2O <=> L-Homocysteine + Ammonia + Pyruvate (R01286, EC 4.4.1.13). Catalysed by cysteine-S-conjugate beta-lyase: metC (GNG29_19265); cysteine-S-conjugate beta-lyase: GNG29_10080.
(9) L-Homocysteine <=> L-Methionine. 5-Methyltetrahydrofolate + L-Homocysteine <=> Tetrahydrofolate + L-Methionine (R00946, EC 2.1.1.13). Catalysed by 5-methyltetrahydrofolate--homocysteine methyltransferase: metH (GNG29_01070). Alternatively: 5-Methyltetrahydropteroyltri-L-glutamate + L-Homocysteine <=> Tetrahydropteroyltri-L-glutamate + L-Methionine (R04405, EC 2.1.1.14). Catalysed by 5-methyltetrahydropteroyltriglutamate--homocysteine methyltransferase: GNG29_11735, metE (GNG29_21985).

Pimeloyl-ACP biosynthesis, BioC-BioH pathway, malonyl-ACP => pimeloyl-ACP (module M00572, complete in this genome)
(1) Malonyl-[acyl-carrier protein] <=> Malonyl-[acp] methyl ester. S-Adenosyl-L-methionine + Malonyl-[acyl-carrier protein] <=> S-Adenosyl-L-homocysteine + Malonyl-[acp] methyl ester (R09543, EC 2.1.1.197). Catalysed by malonyl-CoA O-methyltransferase: bioC (GNG29_06860).
(2) Malonyl-[acp] methyl ester <=> 3-Ketoglutaryl-[acp] methyl ester. Malonyl-[acp] methyl ester + Malonyl-[acyl-carrier protein] <=> 3-Ketoglutaryl-[acp] methyl ester + CO2 + Acyl-carrier protein (R10115, EC 2.3.1.179, 2.3.1.41). Catalysed by 3-oxoacyl-[acyl-carrier-protein] synthase I: fabB, GNG29_21670; 3-oxoacyl-[acyl-carrier-protein] synthase II: fabF, GNG29_21685.
(3) 3-Ketoglutaryl-[acp] methyl ester <=> 3-Hydroxyglutaryl-[acp] methyl ester. 3-Ketoglutaryl-[acp] methyl ester + NADPH + H+ <=> 3-Hydroxyglutaryl-[acp] methyl ester + NADP+ (R10116, EC 1.1.1.100). Catalysed by 3-oxoacyl-[acyl-carrier protein] reductase: GNG29_06090, fabG, GNG29_13030, GNG29_16550.
(4) 3-Hydroxyglutaryl-[acp] methyl ester <=> Enoylglutaryl-[acp] methyl ester. 3-Hydroxyglutaryl-[acp] methyl ester <=> Enoylglutaryl-[acp] methyl ester + H2O (R10117, EC 4.2.1.59). Catalysed by 3-hydroxyacyl-[acyl-carrier-protein] dehydratase: fabZ.
(5) Enoylglutaryl-[acp] methyl ester <=> Glutaryl-[acp] methyl ester. Enoylglutaryl-[acp] methyl ester + NADPH + H+ <=> Glutaryl-[acp] methyl ester + NADP+ (R10118, EC 1.3.1.10). Catalysed by enoyl-[acyl-carrier protein] reductase I: fabI.
(6) Glutaryl-[acp] methyl ester <=> 3-Ketopimeloyl-[acp] methyl ester. Glutaryl-[acp] methyl ester + Malonyl-[acyl-carrier protein] <=> 3-Ketopimeloyl-[acp] methyl ester + CO2 + Acyl-carrier protein (R10119, EC 2.3.1.179, 2.3.1.41). Catalysed by 3-oxoacyl-[acyl-carrier-protein] synthase I: fabB, GNG29_21670; 3-oxoacyl-[acyl-carrier-protein] synthase II: fabF, GNG29_21685.
(7) 3-Ketopimeloyl-[acp] methyl ester <=> 3-Hydroxypimeloyl-[acp] methyl ester. 3-Ketopimeloyl-[acp] methyl ester + NADPH + H+ <=> 3-Hydroxypimeloyl-[acp] methyl ester + NADP+ (R10120, EC 1.1.1.100). Catalysed by 3-oxoacyl-[acyl-carrier protein] reductase: GNG29_06090, fabG, GNG29_13030, GNG29_16550.
(8) 3-Hydroxypimeloyl-[acp] methyl ester <=> Enoylpimeloyl-[acp] methyl ester. 3-Hydroxypimeloyl-[acp] methyl ester <=> Enoylpimeloyl-[acp] methyl ester + H2O (R10121, EC 4.2.1.59). Catalysed by 3-hydroxyacyl-[acyl-carrier-protein] dehydratase: fabZ.
(9) Enoylpimeloyl-[acp] methyl ester <=> Pimeloyl-[acyl-carrier protein] methyl ester. Enoylpimeloyl-[acp] methyl ester + NADPH + H+ <=> Pimeloyl-[acyl-carrier protein] methyl ester + NADP+ (R10122, EC 1.3.1.10). Catalysed by enoyl-[acyl-carrier protein] reductase I: fabI.
